Pathway: Degradation of aromatic compounds - Campylobacter volucris
KEGG pathway cvo01220
Organism: Campylobacter volucris (Prokaryotes > Bacteria > Campylobacterota > Campylobacter)
Genes are placed on KEGG's reference pathway by orthology. The organism may not use every step.
Class: Pathway map

## Reactions
2-Hydroxymuconate <=> gamma-Oxalocrotonate (R03966, EC 5.3.2.6). Catalysed by 4-oxalocrotonate tautomerase: CVOL_1391.
2-Hydroxy-5-methyl-cis,cis-muconate <=> 2-Oxo-5-methyl-cis-muconate (R05389, EC 5.3.2.6). Catalysed by 4-oxalocrotonate tautomerase: CVOL_1391.
Phenol => 4-Hydroxybenzoate. 4-Hydroxybenzoate <=> Phenol + CO2 (R01238, EC 4.1.1.61). Catalysed by flavin prenyltransferase: ubiX (CVOL_0734).
